Galactose degradation in Ralstonia pseudosolanacearum GMI1000
Subsystem of Ralstonia solanacearum GMI1000 iRP1476 (SysBioInra/RBApy), a genome-scale metabolic model of Ralstonia pseudosolanacearum GMI1000. It holds 4 reactions and 2 genes.

- UDPglucose <=> UDPgalactose in the cytoplasm. UDPglucose 4 epimerase (EC 5.1.3.2), encoded by RSp1101.
- UDPglucose + alpha D Galactose 1 phosphate <=> D Glucose 1 phosphate + UDPgalactose in the cytoplasm. UDPglucose hexose 1 phosphate uridylyltransferase (EC 2.7.7.12), encoded by NoAssignment.
- D_Galactose + ATP => alpha D Galactose 1 phosphate + proton H + ADP in the cytoplasm. galactokinase (EC 2.7.1.6), encoded by NoAssignment.
- Nicotinamide adenine dinucleotide phosphate reduced + D_Galactose + proton H <=> Galactitol + NADP+ in the cytoplasm. D Galactose NADP 1 oxidoreductase (EC 1.1.1.21), encoded by NoAssignment.